Cardiolipin Biosynthesis CL(i-12:0/i-17:0/i-22:0/23:0) (SMP0456427)

Organism: Homo sapiens
Category: Metabolite Pathway / Metabolic

Summary
Cardiolipin (CL) is an important component of the inner mitochondrial membrane where it constitutes about 20% of the total lipid composition. It is essential for the optimal function of numerous enzymes that are involved in mitochondrial energy metabolism (Wikipedia). Cardiolipin biosynthesis occurs mainly in the mitochondria, but there also exists an alternative synthesis route for CDP-diacylglycerol that takes place in the endoplasmic reticulum. This second route may supplement this pathway. All membrane-localized enzymes are coloured dark green in the image. First, dihydroxyacetone phosphate (or glycerone phosphate) from glycolysis is used by the cytosolic enzyme glycerol-3-phosphate dehydrogenase [NAD(+)] to synthesize sn-glycerol 3-phosphate. Second, the mitochondrial outer membrane enzyme glycerol-3-phosphate acyltransferase esterifies an acyl-group to the sn-1 position of sn-glycerol 3-phosphate to form 1-acyl-sn-glycerol 3-phosphate (lysophosphatidic acid or LPA). Third, the enzyme 1-acyl-sn-glycerol-3-phosphate acyltransferase converts LPA into phosphatidic acid (PA or 1,2-diacyl-sn-glycerol 3-phosphate) by esterifying an acyl-group to the sn-2 position of the glycerol backbone. PA is then transferred to the inner mitochondrial membrane to continue cardiolipin synthesis. Fourth, magnesium-dependent phosphatidate cytidylyltransferase catalyzes the conversion of PA into CDP-diacylglycerol. Fifth, CDP-diacylglycerol--glycerol-3-phosphate 3-phosphatidyltransferase synthesizes phosphatidylglycerophosphate (PGP). Sixth, phosphatidylglycerophosphatase and protein-tyrosine phosphatase dephosphorylates PGP to form phosphatidylglycerol (PG). Last, cardiolipin synthase catalyzes the synthesis of cardiolipin by transferring a phosphatidyl group from a second CDP-diacylglycerol to PG. It requires a divalent metal cation cofactor.

Reactions among these elements
1. Dihydroxyacetone phosphate + NADH => Glycerol 3-phosphate + NAD; catalyst: Glycerol-3-phosphate dehydrogenase [NAD(+)], cytoplasmic (GPD1)
2. Isododecanoyl-CoA + Glycerol 3-phosphate => Coenzyme A + LysoPA(i-12:0/0:0); catalyst: Glycerol-3-phosphate acyltransferase (GPAM)
3. LysoPA(i-12:0/0:0) + Isoheptadecanoyl-CoA => PA(i-12:0/i-17:0) + Coenzyme A; catalyst: 1-Acyl-sn-glycerol-3-phosphate acyltransferase epsilon (AGPAT5)
4. Cytidine triphosphate + PA(i-12:0/i-17:0) => Pyrophosphate + CDP-DG(i-12:0/i-17:0); catalyst: Phosphatidate cytidylyltransferase 2 (CDS2)
5. CDP-DG(i-12:0/i-17:0) + Glycerol 3-phosphate => PGP(i-12:0/i-17:0) + Cytidine monophosphate; catalyst: CDP-diacylglycerol--glycerol-3-phosphate 3-phosphatidyltransferase, mitochondrial (PGS1)

Proteins
Glycerol-3-phosphate dehydrogenase [NAD(+)], cytoplasmic (GPD1, P21695); 1-Acyl-sn-glycerol-3-phosphate acyltransferase epsilon (AGPAT5, Q9NUQ2); Phosphatidate cytidylyltransferase 2 (CDS2, O95674); CDP-diacylglycerol--glycerol-3-phosphate 3-phosphatidyltransferase, mitochondrial (PGS1, Q32NB8); Phosphatidylglycerophosphatase and protein-tyrosine phosphatase 1 (PTPMT1, Q8WUK0); Cardiolipin synthase (CRLS1, Q9UJA2); Glycerol-3-phosphate acyltransferase

Genes in the diagram
GPAM

Metabolites
CDP-DG(i-12:0/i-17:0); Coenzyme A; Cytidine monophosphate; Cytidine triphosphate; Dihydroxyacetone phosphate; Glycerol 3-phosphate; Hydrogen Ion; Isododecanoyl-CoA; Isoheptadecanoyl-CoA; LysoPA(i-12:0/0:0); NAD; NADH; PA(i-12:0/i-17:0); PG(16:0/16:0); PGP(i-12:0/i-17:0); Phosphate; Pyrophosphate; Water

References
PMID 16678169, PMID 21173190, PMID 22409430, PMID 18238778, PMID 24549054, PMID 7772607, PMID 14702039, PMID 17974005